One subsystem of AGORA2 Helicobacter pylori GAM210Bi, a genome-scale metabolic model of Helicobacter pylori GAM210Bi, version 2.01: 25 reactions and 20 genes.
Reactions are grouped by the subsystem they have in other AGORA2 strains.

reaction | equation | compartment | EC | gene rule | PMID
4-amino-4-deoxychorismate synthase | chorismate + L-glutamine => 4-amino-4-deoxychorismate + L-glutamate | cytoplasm | 2.6.1.85 | 1159032.3.1081_21.peg or 1159032.3.828_22.peg | -
4-aminobenzoate synthase | 4-amino-4-deoxychorismate => 4-Aminobenzoate + H+ + Pyruvate | cytoplasm | 4.1.3.38 | 1159032.3.828_22.peg | -
dihydropteroate synthase | 2-Amino-4-hydroxy-6-hydroxymethyl-7,8-dihydropteridine + 4-Aminobenzoate => Dihydropteroate + H2O | cytoplasm | 2.5.1.15 | HMPREF1404_RS05090 or WP_001940474.1 or WP_001940262.1 | -
dihydrofolate synthase | ATP + Dihydropteroate + L-glutamate => ADP + 7,8-Dihydrofolate + H+ + phosphate | cytoplasm | 6.3.2.12 | 1159032.3.1330_11_19.peg | -
dihydrofolate reductase | 7,8-Dihydrofolate + NADP+ <=> Folate + NADPH | cytoplasm | 1.5.1.3 | HMPREF1404_RS05090 | -
Dihydrofolate Reductase | 7,8-Dihydrofolate + H+ + NADPH <=> NADP+ + 5,6,7,8-Tetrahydrofolate | cytoplasm | 1.5.1.3 | 1159032.3.1026_13.peg | -
5-Formyltetrahydrofolate:L-glutamate N-formiminotransferase | 5-formyltetrahydrofolate(2-) + L-glutamate <=> H+ + N-Formyl-L-glutamate + 5,6,7,8-Tetrahydrofolate | cytoplasm | - | WP_001941057.1 or HMPREF1404_RS08715 | -
TetrahydrofolateL-glutamate gamma-ligase (ADP-forming) | ATP + L-glutamate + 5,6,7,8-Tetrahydrofolate => ADP + H+ + phosphate + Tetrahydrofolyl-[Glu](2) | cytoplasm | 6.3.2.17 | 1159032.3.1330_11_19.peg | -
Glutamate formiminotransferase (EC 2.1.2.5) @ Glutamate formyltransferase | 5-Formiminotetrahydrofolate + L-glutamate <=> N-Formimidoyl-L-glutamate + H+ + 5,6,7,8-Tetrahydrofolate | cytoplasm | 2.1.2.5 | WP_001941057.1 or HMPREF1404_RS08715 | -
dihydropteroate synthase | 2-Amino-4-hydroxy-6-hydroxymethyl-7,8-dihydropteridine diphosphate + 4-Aminobenzoate => Dihydropteroate + Diphosphate | cytoplasm | 2.5.1.15 | 1159032.3.1026_13.peg | -
Folylpolyglutamate Synthetase (10Fthf) | 10-Formyltetrahydrofolate + ATP + 4 L-glutamate => 10-formyltetrahydrofolate-[Glu](5) + ADP + 3 H2O + H+ + phosphate | cytoplasm | 6.3.2.17 | HMPREF1404_RS06745 and HMPREF1404_RS06745 | -
Meso-diaminopimelate D-dehydrogenase | meso-2,6-Diaminoheptanedioate + H2O + NADP+ <=> H+ + L-2-Amino-6-oxopimelate + NADPH + Ammonium | cytoplasm | 1.4.1.16 | 1159032.3.825.peg | -
Dihydroneopterin triphosphate pyrophosphatase | 7,8-dihydroneopterin 3-triphosphate(4-) + H2O => Dihydroneopterin monophosphate + H+ + Diphosphate | cytoplasm | 3.6.1.- | - | -
Dihydroneopterin monophosphate dephosphorylase | Dihydroneopterin monophosphate + H2O => Dihydroneopterin + phosphate | cytoplasm | 3.6.1.- | - | -
dihydroneopterin aldolase | Dihydroneopterin => 2-Amino-4-hydroxy-6-hydroxymethyl-7,8-dihydropteridine + glycolaldehyde | cytoplasm | 4.1.2.25 | 1159032.3.1204_7.peg or 1159032.3.615_7.peg | -
2-amino-4-hydroxy-6-hydroxymethyldihydropteridine diphosphokinase | 2-Amino-4-hydroxy-6-hydroxymethyl-7,8-dihydropteridine + ATP => 2-Amino-4-hydroxy-6-hydroxymethyl-7,8-dihydropteridine diphosphate + AMP + H+ | cytoplasm | 2.7.6.3 | 1159032.3.945.peg | -
5-Formethyltetrahydrofolate Cyclo-Ligase | 5-formyltetrahydrofolate(2-) + ATP => ADP + 5,10-Methenyltetrahydrofolate + phosphate | cytoplasm | 6.3.3.2 | WP_001940978.1 or HMPREF1404_RS08230 | -
Methenyltetrahydrofolate Cyclohydrolase | H2O + 5,10-Methenyltetrahydrofolate <=> 10-Formyltetrahydrofolate + H+ | cytoplasm | 3.5.4.9 | HMPREF1404_RS09355 and HMPREF1404_RS09355 | -
formyltetrahydrofolate deformylase | 10-Formyltetrahydrofolate + H2O => Formate + H+ + 5,6,7,8-Tetrahydrofolate | cytoplasm | 3.5.1.10 | HMPREF1404_RS08470 or WP_025454012.1 | -
Methylenetetrahydrofolate Dehydrogenase (NADP) | 5,10-Methylenetetrahydrofolate + NADP+ <=> 5,10-Methenyltetrahydrofolate + NADPH | cytoplasm | 1.5.1.5 | HMPREF1404_RS09355 and HMPREF1404_RS09355 | -
GTP 7, 8-8, 9-Dihydrolase | GTP + H2O => Formamidopyrimidine nucleoside triphosphate | cytoplasm | 3.5.4.16 | HMPREF1404_RS09630 | -
Formamidopyrimidine Nucleoside Triphosphate 7, 8-8, 9-Dihydrolase | Formamidopyrimidine nucleoside triphosphate + H2O => 2,5-Diaminopyrimidine nucleoside triphosphate + Formate + H+ | cytoplasm | 3.5.4.16 | HMPREF1404_RS09630 | -
GTP 7, 8-8, 9-Dihydrolase | 2,5-Diaminopyrimidine nucleoside triphosphate => 2,5-Diamino-6-(5-triphosphoryl-3,4-trihydroxy-2-oxopentyl)- amino-4-oxopyrimidine | cytoplasm | 3.5.4.16 | HMPREF1404_RS09630 | -
2-Amino-4-Hydroxy-6- (Erythro-1, 2, 3-Trihydroxypropyl) Dihydropteridine Triphosphate 7, 8-8, 9-Dihydrolase | 7,8-dihydroneopterin 3-triphosphate(4-) + H2O => 2,5-Diamino-6-(5-triphosphoryl-3,4-trihydroxy-2-oxopentyl)- amino-4-oxopyrimidine | cytoplasm | 3.5.4.16 | HMPREF1404_RS09630 | -
5-Methyltetrahydrofolate:NAD+ Oxidoreductase / Ec:1.5.1.20 | 5-Methyltetrahydrofolate + NAD+ <=> 2 H+ + 5,10-Methylenetetrahydrofolate + NADH | cytoplasm | 1.5.1.20 | - | -

Genes: WP_001941057.1, HMPREF1404_RS08715, 1159032.3.828_22.peg, 1159032.3.1081_21.peg, 1159032.3.825.peg, HMPREF1404_RS05090, 1159032.3.1026_13.peg, 1159032.3.1330_11_19.peg, 1159032.3.1204_7.peg, 1159032.3.615_7.peg, WP_001940474.1, WP_001940262.1, HMPREF1404_RS06745, WP_001940978.1, HMPREF1404_RS08230, HMPREF1404_RS08470, WP_025454012.1, 1159032.3.945.peg, HMPREF1404_RS09355, HMPREF1404_RS09630

Subsystem: Folate metabolism